bin29.mdl (vicru93/Community-scale-metabolic-modelling-in-AD): Vitamin B6 metabolism
Organism: an organism or community that the file does not name
6 reactions and 6 genes.
The model file names no subsystems; reactions are grouped by the subsystem or pathway that their identifiers have in BiGG, VMH, KEGG or MetaCyc, so a group may be only a fragment of its pathway.

1. ATP:pyridoxal 5'-phosphotransferase, EC 2.7.1.35
   ATP + Pyridoxal => ADP + Pyridoxal phosphate + H+  (cytosol)
   Genes: bin29_SPAdes_re-assembly_contigs.fa_assembly.RAST.CDS.357 and bin29_SPAdes_re-assembly_contigs.fa_assembly.RAST.CDS.357_mRNA

2. O-Phospho-4-hydroxy-L-threonine phospho-lyase (adding water), EC 4.2.3.1
   H2O + 4-(Phosphonooxy)-threonine => Phosphate + 4-Hydroxy-L-threonine  (cytosol)
   Genes: bin29_SPAdes_re-assembly_contigs.fa_assembly.RAST.CDS.295 and bin29_SPAdes_re-assembly_contigs.fa_assembly.RAST.CDS.295_mRNA

3. ATP:pyridoxine 5'-phosphotransferase, EC 2.7.1.-, 2.7.1.35
   ATP + Pyridoxol => ADP + H+ + Pyridoxine phosphate  (cytosol)
   Genes: bin29_SPAdes_re-assembly_contigs.fa_assembly.RAST.CDS.357 and bin29_SPAdes_re-assembly_contigs.fa_assembly.RAST.CDS.357_mRNA

4. ATP:pyridoxal 5'-phosphotransferase, EC 2.7.1.35
   ATP + PM => ADP + H+ + Pyridoxamine phosphate  (cytosol)
   Genes: bin29_SPAdes_re-assembly_contigs.fa_assembly.RAST.CDS.357 and bin29_SPAdes_re-assembly_contigs.fa_assembly.RAST.CDS.357_mRNA

5. O-Phospho-4-hydroxy-L-threonine:2-oxoglutarate aminotransferase, EC 2.6.1.52
   2-Oxoglutarate + 4-(Phosphonooxy)-threonine <=> L-Glutamate + 2-Oxo-3-hydroxy-4-phosphobutanoate  (cytosol)
   Genes: bin29_SPAdes_re-assembly_contigs.fa_assembly.RAST.CDS.511_mRNA and bin29_SPAdes_re-assembly_contigs.fa_assembly.RAST.CDS.511

6. Pyridoxal 5-phosphate synthase
   L-Glutamine + Glyceraldehyde3-phosphate + D-Ribulose5-phosphate => 3 H2O + Phosphate + Pyridoxal phosphate + L-Glutamate + H+  (cytosol)